Path2Models BMID000000140647: Methane metabolism
Organism: Borrelia hermsii (strain DAH)
13 reactions and 15 genes.
The model assigns no subsystems; reactions are grouped by the KEGG pathway of their KEGG reaction, so a group may be only a fragment of its pathway. Arrows are two-way because the pipeline did not curate directions.

1. D-fructose-1,6-bisphosphate D-glyceraldehyde-3-phosphate-lyase (glycerone-phosphate-forming) (MNXR2184_i), EC 4.1.2.13
   D-fructofuranose 1,6-bisphosphate(4-) <-> D-glyceraldehyde 3-phosphate + glycerone phosphate  (intracellular)
   Genes: BH0445 or MetaCyc_GJES_440_MONOMER

2. 2-Phospho-D-glycerate 2,3-phosphomutase (MNXR4195_i), EC 5.4.2.1, 5.4.2.4
   3-phospho-D-glycerate <-> 2-phospho-D-glycerate  (intracellular)
   Genes: BH0658 or MetaCyc_GJES_659_MONOMER

3. 2-phospho-D-glycerate hydro-lyase (phosphoenolpyruvate-forming) (MNXR1898_i), EC 4.2.1.11
   H2O + phosphoenolpyruvate <-> 2-phospho-D-glycerate  (intracellular)
   Genes: BH0337 or MetaCyc_GJES_329_MONOMER

4. ATP:D-fructose-6-phosphate 1-phosphotransferase (MNXR39694_i), EC 2.7.1.11
   H(+) + D-fructofuranose 1,6-bisphosphate(4-) + ADP <-> ATP + beta-D-fructofuranose 6-phosphate(2-)  (intracellular)
   Genes: BH0727

5. D-Fructose-1,6-bisphosphate 1-phosphohydrolase (MNXR39683_i), EC 3.1.3.11
   H2O + D-fructofuranose 1,6-bisphosphate(4-) <-> beta-D-fructofuranose 6-phosphate(2-) + phosphate  (intracellular)
   Genes: BH0727

6. acetyl-CoA:phosphate acetyltransferase (MNXR4502_i), EC 2.3.1.8
   CoA + acetyl phosphate(2-) <-> acetyl-CoA(4-) + phosphate  (intracellular)
   Genes: BH0589 or MetaCyc_GJES_587_MONOMER

7. pyruvate:ferredoxin 2-oxidoreductase (CoA-acetylating) (MNXR56605_i), EC 1.2.7.-, 1.2.7.1
   H(+) + CO(2) + reduced ferredoxin + acetyl-CoA(4-) <-> CoA + oxidized ferredoxin + pyruvate  (intracellular)

8. ATP:pyruvate,water phosphotransferase (MNXR4414_i), EC 2.7.9.2
   H2O + pyruvate + ATP <-> 2 H(+) + AMP + phosphoenolpyruvate + phosphate  (intracellular)
   Genes: BH0348

9. ATP:acetate phosphotransferase (MNXR390_i), EC 2.7.2.1, 2.7.2.15
   acetyl phosphate(2-) + ADP <-> acetate + ATP  (intracellular)
   Genes: BH0622 or MetaCyc_GJES_624_MONOMER

10. (S)-malate:NAD+ oxidoreductase (MNXR3464_i), EC 1.1.1.299, 1.1.1.37, 1.1.1.38
   H(+) + NADH(2-) + oxaloacetate <-> NAD(+) + (S)-malate  (intracellular)
   Genes: MetaCyc_GJES_83_MONOMER

11. 5,10-Methylenetetrahydrofolate:glycine hydroxymethyltransferase (MNXR2619_i), EC 2.1.2.1
   (6R)-5,10-methylenetetrahydrofolate + H2O + glycine <-> L-serine + (6S)-5,6,7,8-tetrahydrofolate  (intracellular)
   Genes: BH0601 or MetaCyc_GJES_599_MONOMER

12. 5,10-methylenetetrahydromethanopterin:glycine hydroxymethyltransferase (MNXR18595_i), EC 2.1.2.-, 2.1.2.1
   H2O + glycine + 5,10-methylenetetrahydromethanopterin(3-) <-> L-serine + 5,6,7,8-tetrahydromethanopterin(3-)  (intracellular)
   Genes: BH0601

13. L-Serine:glyoxylate aminotransferase (MNXR5465_i), EC 2.6.1.45
   L-serine + glyoxylate <-> glycine + 3-hydroxypyruvate  (intracellular)
   Genes: BH0601

Genes: BH0445, MetaCyc_GJES_440_MONOMER, BH0337, MetaCyc_GJES_329_MONOMER, BH0658, MetaCyc_GJES_659_MONOMER, BH0727, BH0601, MetaCyc_GJES_599_MONOMER, BH0589, MetaCyc_GJES_587_MONOMER, BH0622, MetaCyc_GJES_624_MONOMER, BH0348, MetaCyc_GJES_83_MONOMER